AGORA2 Enterococcus faecalis A 2 1: Propanoate metabolism
Organism: Enterococcus faecalis A 2 1
4 reactions and 4 genes.

1. Acetoacetyl Coenzyme A:Acetate Coa-Transferase (AACOAT), EC 6.2.1.16
   Acetoacetate + ATP + CoA -> Acetoacetyl-CoA + AMP + Diphosphate  (cytosol)
   Genes: unknown gene and WUC_RS05660

2. 2-Oxobutanoate formate lyase (OBTFL), EC 2.3.1.54
   2-Oxobutanoate + CoA -> Formate + Propanoyl-CoA  (cytosol)
   Genes: WUC_RS11115

3. Phosphate acetyltransferase (PTA2), EC 2.3.1.8
   phosphate + Propanoyl-CoA -> CoA + Propanoyl phosphate  (cytosol)
   Genes: WUC_RS07760

4. Propionate kinase (PPAKr), EC 2.7.2.1
   ADP + Propanoyl phosphate <-> ATP + Propionate  (cytosol)
   Genes: WUC_RS13015

Genes: WUC_RS05660, WUC_RS11115, WUC_RS13015, WUC_RS07760